Rhodosporidium toruloides-GEM_v1.3.0 (ranaabarghout/kinGEMs): Amino sugar and nucleotide sugar metabolism
Organism: Rhodotorula toruloides NP11
24 reactions and 28 genes.
The model file names no subsystems; reactions are grouped by the subsystem or pathway that their identifiers have in BiGG, VMH, KEGG or MetaCyc, so a group may be only a fragment of its pathway.

- ATP + D-galactose -> ADP + alpha-D-galactose 1-phosphate + H+ in the cytoplasm. galactokinase (EC 2.7.1.6), encoded by RHTO_05737. Included by getModelFromHomology
- alpha-D-galactose 1-phosphate + H+ + UTP -> diphosphate + UDP-D-galactose in the cytoplasm. galactose-1-phosphate uridylyltransferase (EC 2.7.7.12), encoded by RHTO_06405. Included by getModelFromHomology
- alpha-D-galactose 1-phosphate + UDP-D-glucose -> D-glucose 1-phosphate + UDP-D-galactose in the cytoplasm. UDPglucose--hexose-1-phosphate uridylyltransferase (EC 2.7.7.12), encoded by RHTO_06405. Included by getModelFromHomology
- D-glucose 1-phosphate + H+ + UTP -> diphosphate + UDP-D-glucose in the cytoplasm. UTP-glucose-1-phosphate uridylyltransferase (EC 2.7.7.9), encoded by RHTO_06551. Included by getModelFromHomology
- UDP-D-glucose -> UDP-D-galactose in the cytoplasm. UDPglucose 4-epimerase (EC 5.1.3.2, 5.1.3.3), encoded by RHTO_00391. Included by getModelFromHomology
- ATP + D-fructose -> ADP + D-fructose 6-phosphate + H+ in the cytoplasm. hexokinase (D-fructose:ATP) (EC 2.7.1.1), encoded by RHTO_06072 or RHTO_06870. Included by getModelFromHomology
- D-fructose 6-phosphate + L-glutamine -> alpha-D-glucosamine 6-phosphate + L-glutamate in the cytoplasm. glutamine-fructose-6-phosphate transaminase (EC 2.6.1.16), encoded by RHTO_02328 or RHTO_02329. Included by getModelFromHomology
- acetyl-CoA + alpha-D-glucosamine 6-phosphate -> CoA + H+ + N-acetyl-D-glucosamine 6-phosphate in the cytoplasm. N-acetylglucosamine-6-phosphate synthase (EC 2.3.1.4), encoded by RHTO_04876. Included by getModelFromHomology
- N-acetyl-D-glucosamine 6-phosphate -> N-acetyl-alpha-D-glucosamine 1-phosphate in the cytoplasm. phosphoacetylglucosamine mutase (EC 5.4.2.3), encoded by RHTO_01639. Included by getModelFromHomology
- H+ + N-acetyl-alpha-D-glucosamine 1-phosphate + UTP -> diphosphate + UDP-N-acetyl-alpha-D-glucosamine in the cytoplasm. UDP-N-acetylglucosamine diphosphorylase (EC 2.7.7.23), encoded by RHTO_00287. Included by getModelFromHomology
- UDP-N-acetyl-alpha-D-glucosamine -> chitin + H+ + UDP in the cytoplasm. chitin synthase (EC 2.4.1.16), encoded by RHTO_00133 or RHTO_00456 or RHTO_02459 or RHTO_03900 or RHTO_03942 or RHTO_06603 or RHTO_07316 or RHTO_07980. Included by getModelFromHomology
- chitin [cytoplasm] + H2O [cytoplasm] -> acetate [cytoplasm] + chitosan [cell envelope] + H+ [cytoplasm]. chitin deacetylase (EC 3.5.1.41), encoded by RHTO_07259. Included by getModelFromHomology
- ATP + D-glucose -> ADP + D-glucose 6-phosphate + H+ in the cytoplasm. hexokinase (D-glucose:ATP) (EC 2.7.1.1, 2.7.1.2), encoded by RHTO_06072 or RHTO_06870. Included by getModelFromHomology
- D-glucose 6-phosphate -> D-fructose 6-phosphate in the cytoplasm. glucose-6-phosphate isomerase (EC 5.3.1.9), encoded by RHTO_04058. Included by getModelFromHomology
- D-glucose 6-phosphate -> D-glucose 1-phosphate in the cytoplasm. phosphoglucomutase (EC 5.4.2.2), encoded by RHTO_07820. Included by getModelFromHomology
- ATP + D-mannose -> ADP + D-mannose 6-phosphate + H+ in the cytoplasm. hexokinase (D-mannose:ATP) (EC 2.7.1.1), encoded by RHTO_06072 or RHTO_06870. Included by getModelFromHomology
- D-mannose 6-phosphate -> D-fructose 6-phosphate in the cytoplasm. mannose-6-phosphate isomerase (EC 5.3.1.8), encoded by RHTO_04622. Included by getModelFromHomology
- D-mannose 1-phosphate + GTP + H+ -> diphosphate + GDP-alpha-D-mannose in the cytoplasm. mannose-1-phosphate guanylyltransferase (EC 2.7.7.13), encoded by RHTO_02463. Included by getModelFromHomology
- alpha-D-glucosamine 1-phosphate -> alpha-D-glucosamine 6-phosphate in the cytoplasm. phosphoglucosamine mutase (EC 5.4.2.3), encoded by RHTO_01639. Included by getModelFromHomology
- D-mannose 1-phosphate -> D-mannose 6-phosphate in the cytoplasm. phosphomannomutase (EC 5.4.2.8), encoded by RHTO_04193. Included by getModelFromHomology
- alpha-D-ribose 1-phosphate(2-) -> ribose-5-phosphate in the cytoplasm. phosphopentomutase (EC 5.4.2.2, 5.4.2.7), encoded by RHTO_01766 or RHTO_07820. Included by getModelFromHomology
- NADH + 2 Ferricytochrome b5 -> H+ + NAD + 2 Ferrocytochrome b5 in the endoplasmic reticulum. NADH:ferricytochrome-b5 oxidoreductase (EC 1.6.2.2), encoded by RHTO_06231 or RHTO_06455. Included by getModelFromHomology
- NADH + 2 Ferricytochrome b5 -> H+ + NAD + 2 Ferrocytochrome b5 in the mitochondrion. NADH-cytochrome b5 reductase 1 (EC 1.6.2.2) (Microsomal cytochrome b reductase) (P35), encoded by RHTO_06231 or RHTO_06455. Included by getModelFromHomology
- D-glucosamine + ATP -> ADP + alpha-D-glucosamine 6-phosphate + H+ in the cytoplasm. ATP:D-glucosamine 6-phosphotransferase (EC 2.7.1.1), encoded by RHTO_06072 or RHTO_06870. Included by getModelFromHomology

Genes: RHTO_07259, RHTO_00133, RHTO_00456, RHTO_02459, RHTO_03900, RHTO_03942, RHTO_06603, RHTO_07316, RHTO_07980, RHTO_05737, RHTO_06405, RHTO_04058, RHTO_02328, RHTO_02329, RHTO_06072, RHTO_06870, RHTO_02463, RHTO_04622, RHTO_04876, RHTO_01639, RHTO_07820, RHTO_04193, RHTO_01766, RHTO_00287, RHTO_00391, RHTO_06551, RHTO_06231, RHTO_06455